1126011.4 (emmamglass/PATHGENN): Fatty acid biosynthesis
Organism: Listeria monocytogenes 07PF0776
39 reactions and 20 genes.
The model file names no subsystems; reactions are grouped by the subsystem or pathway that their identifiers have in BiGG, VMH, KEGG or MetaCyc, so a group may be only a fragment of its pathway.
Identifiers like lmf:LMOf2365_0830 are KEGG genes, often of other species, which seem to stand in for this genome's matching genes.

- Myristoyl-ACP + NAD ⇌ (2E)-Tetradecenoyl-[acp] + NADH + 2 H+ in the cytosol. C-acyltransferase(decarboxylating, oxoacyl- and enoyl-reducing) (EC 1.3.1.9, 2.3.1.86), encoded by lmf:LMOf2365_0830 or lmoe:BN418_1176 or bcir:C2I06_01495.
- NADP + Myristoyl-ACP ⇌ NADPH + 2 H+ + (2E)-Tetradecenoyl-[acp] in the cytosol. C-acyltransferase(decarboxylating, oxoacyl- and enoyl-reducing and (EC 1.3.1.10, 2.3.1.85), encoded by lmc:Lm4b_01702 or lmoe:BN418_1176.
- HMA ⇌ H2O + (2E)-Tetradecenoyl-[acp] in the cytosol. Fatty-Acid Synthase (EC 2.3.1.85, 2.3.1.86, 4.2.1.59), encoded by lmo:lmo2524.
- ATP + Acetyl-CoA + H2CO3 → Malonyl-CoA + ADP + Phosphate + H+ in the cytosol. ACCOACr (EC 6.4.1.2), encoded by lmc:Lm4b_01364 or lmf:LMOf2365_1594 or lmf:LMOf2365_1595 or lmf:LMOf2365_1374.
- ACP + H+ + Malonyl-CoA ⇌ Malonyl-acyl-carrierprotein- + CoA in the cytosol. FabD (EC 2.3.1.39, 2.3.1.85, 2.3.1.86), encoded by lmc:Lm4b_01824.
- Butyryl-ACP + Malonyl-acyl-carrierprotein- ⇌ CO2 + 3-Oxohexanoyl-[acp] + ACP in the cytosol. 3-oxo-hexanoyl-[acyl-carrier protein] synthase (EC 2.3.1.179, 2.3.1.180, 2.3.1.41), encoded by lmf:LMOf2365_2234.
- D-3-Hydroxyhexanoyl-[acp] + NADP ⇌ 3-Oxohexanoyl-[acp] + NADPH in the cytosol. 3-Hydroxyhexanoyl-[Acyl-Carrier Protein] Reductase (EC 1.1.1.100, 2.3.1.85, 2.3.1.86), encoded by euu:ADJ67_02985 or lmc:Lm4b_02788 or spoa:EQM13_17665 or msa:Mycsm_05052 or lmn:LM5578_2009 or lmf:LMOf2365_1413.
- Myristoyl-ACP + Malonyl-acyl-carrierprotein- ⇌ CO2 + 3-oxohexadecanoyl-acp + ACP in the cytosol. 3-oxoacyl-[acyl-carrier-protein] synthase (EC 2.3.1.179, 2.3.1.180, 2.3.1.41), encoded by lmf:LMOf2365_2234.
- R-3-hydroxypalmitoyl-acyl-carrierprotein- + NADP + 2 H+ ⇌ 3-oxohexadecanoyl-acp + NADPH in the cytosol. (3R)-3-Hydroxypalmitoyl-[acyl-carrier-protein]:NADP+ oxidoreductase (EC 1.1.1.100, 2.3.1.85, 2.3.1.86), encoded by euu:ADJ67_02985 or lmc:Lm4b_02788 or spoa:EQM13_17665 or msa:Mycsm_05052 or lmn:LM5578_2009 or lmf:LMOf2365_1413.
- Octanoyl-ACP + Malonyl-acyl-carrierprotein- ⇌ CO2 + 3-oxodecanoyl-acp + ACP in the cytosol. 3-oxo-decanoyl-[acyl-carrier protein] synthase (EC 2.3.1.179, 2.3.1.180, 2.3.1.41), encoded by lmf:LMOf2365_2234.
- (R)-3-Hydroxydecanoyl-[acyl-carrier protein] + NADP ⇌ 3-oxodecanoyl-acp + NADPH + H+ in the cytosol. (3R)-3-Hydroxydecanoyl-[acyl-carrier-protein]:NADP+ oxidoreductase (EC 1.1.1.100, 2.3.1.85, 2.3.1.86), encoded by euu:ADJ67_02985 or lmc:Lm4b_02788 or spoa:EQM13_17665 or msa:Mycsm_05052 or lmn:LM5578_2009 or lmf:LMOf2365_1413.
- Dodecanoyl-ACP + Malonyl-acyl-carrierprotein- ⇌ CO2 + 3-oxotetradecanoyl-acp + ACP in the cytosol. Beta-Ketoacyl-Acp Synthetase (EC 2.3.1.179, 2.3.1.180, 2.3.1.41), encoded by lmf:LMOf2365_2234.
- HMA + NADP ⇌ 3-oxotetradecanoyl-acp + NADPH in the cytosol. 3-Oxo-Meristoyl-[Acyl-Carrier Protein] Reductase (EC 1.1.1.100, 2.3.1.85, 2.3.1.86), encoded by euu:ADJ67_02985 or lmc:Lm4b_02788 or spoa:EQM13_17665 or msa:Mycsm_05052 or lmn:LM5578_2009 or lmf:LMOf2365_1413.
- H+ + Hexanoyl-ACP + Malonyl-acyl-carrierprotein- ⇌ CO2 + 3-oxooctanoyl-acp + ACP in the cytosol. 3-oxo-octanoyl-[acyl-carrier protein] synthase (EC 2.3.1.179, 2.3.1.180, 2.3.1.41), encoded by lmf:LMOf2365_2234.
- (R)-3-Hydroxyoctanoyl-[acyl-carrier protein] + NADP ⇌ 3-oxooctanoyl-acp + NADPH + H+ in the cytosol. (3R)-3-Hydroxyoctanoyl-[acyl-carrier-protein]:NADP+ oxidoreductase (EC 1.1.1.100, 2.3.1.85, 2.3.1.86), encoded by euu:ADJ67_02985 or lmc:Lm4b_02788 or spoa:EQM13_17665 or msa:Mycsm_05052 or lmn:LM5578_2009 or lmf:LMOf2365_1413.
- Acetyl-ACP + Malonyl-acyl-carrierprotein- ⇌ CO2 + Acetoacetyl-ACP + ACP in the cytosol. Acetoacetyl-[Acyl-Carrier Protein] Synthase (EC 2.3.1.179, 2.3.1.180, 2.3.1.41), encoded by lmf:LMOf2365_2234.
- (R)-3-Hydroxybutanoyl-[acyl-carrier protein] + NADP ⇌ Acetoacetyl-ACP + NADPH in the cytosol. (3R)-3-Hydroxybutanoyl-[acyl-carrier protein]:NADP+ oxidoreductase (EC 1.1.1.100, 2.3.1.85, 2.3.1.86), encoded by euu:ADJ67_02985 or lmc:Lm4b_02788 or spoa:EQM13_17665 or msa:Mycsm_05052 or lmn:LM5578_2009 or lmf:LMOf2365_1413.
- Decanoyl-ACP + Malonyl-acyl-carrierprotein- ⇌ CO2 + 3-oxododecanoyl-acp + ACP in the cytosol. 3-oxo-dodecanoyl-[acyl-carrier protein] synthase (EC 2.3.1.179, 2.3.1.180, 2.3.1.41), encoded by lmf:LMOf2365_2234.
- D-3-Hydroxydodecanoyl-[acp] + NADP ⇌ 3-oxododecanoyl-acp + NADPH in the cytosol. 3-Oxo-Dodecanoyl-[Acyl-Carrier Protein] Reductase (EC 1.1.1.100, 2.3.1.85, 2.3.1.86), encoded by euu:ADJ67_02985 or lmc:Lm4b_02788 or spoa:EQM13_17665 or msa:Mycsm_05052 or lmn:LM5578_2009 or lmf:LMOf2365_1413.
- H+ + hexadecanoyl-acp + Malonyl-acyl-carrierprotein- ⇌ 3-Oxostearoyl-[acp] + CO2 + ACP in the cytosol. 3-Oxoacyl-[Acyl-Carrier-Protein] Synthase Homolog (EC 2.3.1.-, 2.3.1.179, 2.3.1.41), encoded by lmf:LMOf2365_2234.
- Palmitate + ATP + CoA → Palmitoyl-CoA + PPi + AMP + H+ in the cytosol. Acyl-Coenzyme A Ligase (EC 6.2.1.3), encoded by pchi:PC41400_07750 or bgm:CAL15_20670 or ipo:Ilyop_2170.
- (R)-3-Hydroxyoctanoyl-[acyl-carrier protein] ⇌ H2O + (2E)-Octenoyl-[acp] in the cytosol. Fatty-Acid Synthase (EC 2.3.1.85, 2.3.1.86, 4.2.1.58), encoded by lmo:lmo2524.
- Octanoyl-ACP + NAD ⇌ (2E)-Octenoyl-[acp] + NADH + H+ in the cytosol. Trans Oct-2-Enoyl-[Acp] Reductase (EC 1.3.1.9, 2.3.1.86), encoded by lmf:LMOf2365_0830 or lmoe:BN418_1176 or bcir:C2I06_01495.
- NADPH + H+ + (2E)-Octenoyl-[acp] ⇌ NADP + Octanoyl-ACP in the cytosol. Enoyl-[Acyl-Carrier-Protein] Reductase (Nadph) (N-C8:0) (EC 1.3.1.10, 1.3.1.39, 2.3.1.85), encoded by lmc:Lm4b_01702 or lmoe:BN418_1176.
- D-3-Hydroxyhexanoyl-[acp] ⇌ H2O + (2E)-Hexenoyl-[acp] in the cytosol. Fatty-Acid Synthase (EC 2.3.1.85, 2.3.1.86, 4.2.1.58), encoded by lmo:lmo2524.
- Hexanoyl-ACP + NAD ⇌ (2E)-Hexenoyl-[acp] + NADH + H+ in the cytosol. Trans Hex-2-Enoyl-[Acp]-Reductase (EC 1.3.1.9, 2.3.1.86), encoded by lmf:LMOf2365_0830 or lmoe:BN418_1176 or bcir:C2I06_01495.
- NADPH + H+ + (2E)-Hexenoyl-[acp] ⇌ NADP + Hexanoyl-ACP in the cytosol. Enoyl-[Acyl-Carrier-Protein] Reductase (Nadph) (N-C6:0) (EC 1.3.1.10, 1.3.1.39, 2.3.1.85), encoded by lmc:Lm4b_01702 or lmoe:BN418_1176.
- (R)-3-Hydroxydecanoyl-[acyl-carrier protein] ⇌ H2O + H+ + (2E)-Decenoyl-[acp] in the cytosol. Fatty-Acid Synthase (EC 2.3.1.85, 2.3.1.86, 4.2.1.58), encoded by lmo:lmo2524.
- Decanoyl-ACP + NAD ⇌ (2E)-Decenoyl-[acp] + NADH + 2 H+ in the cytosol. 2enoyl-acp reductase (c10:0) (EC 1.3.1.9, 2.3.1.86), encoded by lmf:LMOf2365_0830 or lmoe:BN418_1176 or bcir:C2I06_01495.
- NADPH + 2 H+ + (2E)-Decenoyl-[acp] ⇌ NADP + Decanoyl-ACP in the cytosol. Enoyl-[Acyl-Carrier-Protein] Reductase (Nadph) (N-C10:0) (EC 1.3.1.10, 2.3.1.85), encoded by lmc:Lm4b_01702 or lmoe:BN418_1176.
- (R)-3-Hydroxybutanoyl-[acyl-carrier protein] ⇌ H2O + But-2-enoyl-[acyl-carrier protein] in the cytosol. Crotonoyl-[Acyl-Carrier-Protein] Hydratase (EC 4.2.1.58), encoded by lmo:lmo2524.
- Butyryl-ACP + NAD ⇌ But-2-enoyl-[acyl-carrier protein] + NADH + 2 H+ in the cytosol. 2enoyl-acp reductase (c4:0) (EC 1.3.1.9, 2.3.1.86), encoded by lmf:LMOf2365_0830 or lmoe:BN418_1176 or bcir:C2I06_01495.
- NADPH + 2 H+ + But-2-enoyl-[acyl-carrier protein] ⇌ NADP + Butyryl-ACP in the cytosol. Enoyl-[Acyl-Carrier-Protein] Reductase (Nadph) (N-C4:0) (EC 1.3.1.10), encoded by lmc:Lm4b_01702 or lmoe:BN418_1176.
- D-3-Hydroxydodecanoyl-[acp] ⇌ H2O + (2E)-Dodecenoyl-[acp] in the cytosol. Fatty-Acid Synthase (EC 2.3.1.85, 2.3.1.86, 4.2.1.58), encoded by lmo:lmo2524.
- Dodecanoyl-ACP + NAD ⇌ (2E)-Dodecenoyl-[acp] + NADH + 2 H+ in the cytosol. Trans Dodec-2-Enoyl-[Acp] Reductase (EC 1.3.1.9, 2.3.1.86), encoded by lmf:LMOf2365_0830 or lmoe:BN418_1176 or bcir:C2I06_01495.
- NADPH + 2 H+ + (2E)-Dodecenoyl-[acp] ⇌ NADP + Dodecanoyl-ACP in the cytosol. Enoyl-[Acyl-Carrier-Protein] Reductase (Nadph) (N-C12:0) (EC 1.3.1.10, 1.3.1.39, 2.3.1.85), encoded by lmc:Lm4b_01702 or lmoe:BN418_1176.
- 2 H+ + R-3-hydroxypalmitoyl-acyl-carrierprotein- ⇌ H2O + (2E)-Hexadecenoyl-[acp] in the cytosol. Fatty-Acid Synthase (EC 2.3.1.85, 2.3.1.86, 4.2.1.61), encoded by lmo:lmo2524.
- hexadecanoyl-acp + NAD ⇌ (2E)-Hexadecenoyl-[acp] + NADH + H+ in the cytosol. 2enoyl-acp reductase (c16:0) (EC 1.3.1.9, 2.3.1.86), encoded by lmf:LMOf2365_0830 or lmoe:BN418_1176 or bcir:C2I06_01495.
- NADPH + H+ + (2E)-Hexadecenoyl-[acp] ⇌ NADP + hexadecanoyl-acp in the cytosol. Hexadecanoyl-[Acyl-Carrier Protein:Malonyl-Coa (EC 1.3.1.10, 2.3.1.85), encoded by lmc:Lm4b_01702 or lmoe:BN418_1176.